Reactions with no subsystem in an organism or community that the file does not name (part 2 of 26)
Subsystem of ViNE (diCenzo-GC/ViNE_Reconstruction), a genome-scale metabolic model of an organism or community that the file does not name. It holds 4400 reactions and 2880 genes.

- Leave_PROTON[M] + Leave_NADPH[M] + Leave_Quinones[M] <-> Leave_NADP[M] + Leave_Reduced-Quinones[M] in the M. NAD(P)H dehydrogenase (quinone), encoded by Leave_MtrunA17Chr3g0084161 or Leave_MtrunA17Chr1g0195541 or Leave_MtrunA17Chr3g0130441 or Leave_MtrunA17Chr3g0130451 or Leave_MtrunA17Chr3g0130461 or Leave_MtrunA17Chr2g0281301 or Leave_MtrunA17Chr3g0084201 or Leave_MtrunA17Chr3g0143171 or Leave_MtrunA17Chr5g0425791 or Leave_MtrunA17Chr3R0289460 or Leave_MtrunA17Chr3g0131851 or Leave_MtrunA17Chr3g0082411 or Leave_MtrunA17Chr8g0353131 or Leave_MtrunA17Chr3g0126861 or Leave_MtrunA17Chr2g0281281 or Leave_MtrunA17Chr1g0153231 or Leave_MtrunA17Chr3g0084221 or Leave_MtrunA17Chr7g0245851.
- Leave_MAL[M] + Leave_NADP[M] <-> Leave_PROTON[M] + Leave OXALACETIC ACID[M] + Leave_NADPH[M] in the M. malate dehydrogenase [NAD(P)+], encoded by Leave_MtrunA17Chr1g0187751 or Leave_MtrunA17Chr1g0197371 or Leave_MtrunA17Chr8g0360501 or Leave_MtrunA17Chr2R0100000.
- Leave_NAD[M] + Leave_CPD-9905[M] <-> Leave_PROTON[M] + Leave_NADH[M] + Leave_CPD-7092[M] in the M. momilactone-A synthase, encoded by Leave_MtrunA17Chr7g0270441 or Leave_MtrunA17Chr7R0314100 or Leave_MtrunA17Chr7g0270461 or Leave_MtrunA17Chr7g0270471.
- Leave_NADP[M] + Leave_CPD-9905[M] <-> Leave_PROTON[M] + Leave_NADPH[M] + Leave_CPD-7092[M] in the M. momilactone-A synthase, encoded by Leave_MtrunA17Chr7g0270441 or Leave_MtrunA17Chr7R0314100 or Leave_MtrunA17Chr7g0270461 or Leave_MtrunA17Chr7g0270471.
- Leave_MAL[C] [C] + Leave OXALACETIC ACID[M] [M] <-> Leave OXALACETIC ACID[C] [C] + Leave_MAL[M] [M]. TMC OAA MAL, no gene assigned.
- Leave_MAL[C] [C] + Leave OXALACETIC ACID[H] [H] <-> Leave_MAL[H] [H] + Leave OXALACETIC ACID[C] [C]. THC OAA MAL, no gene assigned.
- Leave_MAL[H] + Leave_NADP[H] <-> Leave_PROTON[H] + Leave OXALACETIC ACID[H] + Leave_NADPH[H] in the H. malate dehydrogenase [NAD(P)+], encoded by Leave_MtrunA17Chr1g0167651 or Leave_MtrunA17Chr1g0187751 or Leave_MtrunA17Chr1g0197371 or Leave_MtrunA17Chr4g0049321 or Leave_MtrunA17Chr8g0360501 or Leave_MtrunA17Chr2R0100000.
- Leave_CYS[H] + Leave_O-SUCCINYL-L-HOMOSERINE[H] <-> Leave_PROTON[H] + Leave_L-CYSTATHIONINE[H] + Leave_SUC[H] in the H. cystathionine γ-synthase, encoded by Leave_MtrunA17Chr7g0217761 or Leave_MtrunA17Chr1g0181151 or Leave_MtrunA17Chr6g0453481 or Leave_MtrunA17Chr1g0189071.
- Leave_NAD[H] + 2 Leave_WATER[H] + Leave L-DELTA1-PYRROLINE 5-CARBOXYLATE[H] <-> Leave_PROTON[H] + Leave_GLT[H] + Leave_NADH[H] in the H. 1-pyrroline-5-carboxylate dehydrogenase, no gene assigned.
- Leave_NAD[H] + Leave_PYRUVATE[H] + Leave_CO-A[H] <-> Leave_CARBON-DIOXIDE[H] + Leave_NADH[H] + Leave_ACETYL-COA[H] in the H. PYRUVDEH-RXN, encoded by Leave_MtrunA17Chr7g0276281 or Leave_MtrunA17Chr7g0216531 or Leave_MtrunA17Chr8g0345911 or Leave_MtrunA17Chr3g0116801.
- Leave_PROTON[H] + Leave_NADH[H] + Leave_PLASTOQUINONE[H] <-> Leave_NAD[H] + Leave_PLASTOQUINOL-1 in the H. NAD(P)H dehydrogenase (plastoquinone), encoded by Leave_MtrunA17Chr7g0232021.
- 2 Leave_NAD[H] + Leave_WATER[H] + Leave_HISTIDINOL[H] -> 3 Leave_PROTON[H] + 2 Leave_NADH[H] + Leave_HIS[H] in the H. histidinol dehydrogenase, encoded by Leave_MtrunA17Chr2g0292691.
- 0.25 Leave_ATP[C] [C] + Leave_HIS[H] [H] -> 0.25 Leave_Pi[C] [C] + 0.25 Leave_PROTON[C] [C] + 0.25 Leave_ADP[C] [C] + Leave_HIS[C] [C]. THC HIS_1, no gene assigned.
- 0.25 Leave_ATP[C] + Leave_HIS[C] + 0.25 Root_ATP[C] -> 0.25 Leave_Pi[C] + 0.25 Leave_PROTON[C] + 0.25 Leave_ADP[C] + 0.25 Root_Pi[C] + 0.25 Root_PROTON[C] + 0.25 Root_ADP[C] + Root_HIS[C] in the C. TSR_HIS, no gene assigned.
- Leave_Pi[C] + Leave_MALTOTETRAOSE[C] <-> Leave_GLC-1-P[C] + Leave_MALTOTRIOSE[C] in the C. maltodextrin phosphorylase, no gene assigned.
- Leave_Pi[C] + Leave_1-4-alpha-D-Glucan[C] <-> Leave_GLC-1-P[C] in the C. phosphorylase, encoded by Leave_MtrunA17Chr4g0043041 or Leave_MtrunA17Chr6R0023180 or Leave_MtrunA17Chr6g0454401 or Leave_MtrunA17Chr6g0454411 or Leave_MtrunA17Chr2g0282731 or Leave_MtrunA17Chr3g0103771.
- Root_HIS[C] -> Nodule_HIS[C] in the C. TRN_HIS, no gene assigned.
- 0.25 NoduleI_ATP[C] + Nodule_HIS[C] -> 0.25 NoduleI_PROTON[C] + 0.25 NoduleI_Pi[C] + 0.25 NoduleI_ADP[C] + NoduleI_HIS[C] in the C. TNI_HIS, no gene assigned.
- NoduleI_PROTON[C] [C] + NoduleI_ARG[M] [M] + NoduleI_HIS[C] [C] <-> NoduleI_ARG[C] [C] + NoduleI_PROTON[M] [M] + NoduleI_HIS[M] [M]. TMC ARG HIS, no gene assigned.
- NoduleI_L-CITRULLINE[C] [C] + NoduleI_HIS[M] [M] <-> NoduleI_L-CITRULLINE[M] [M] + NoduleI_HIS[C] [C]. TMC HIS CITRULLINE, no gene assigned.
- NoduleI_PROTON[M] [M] + NoduleI_HIS[M] [M] + NoduleI_L-ORNITHINE[C] [C] <-> NoduleI_PROTON[C] [C] + NoduleI_HIS[C] [C] + NoduleI_L-ORNITHINE[M] [M]. TMC HIS ORNITHINE, no gene assigned.
- NoduleI_PROTON[C] [C] + NoduleI_HIS[C] [C] + NoduleI_LYS[M] [M] <-> NoduleI_LYS[C] [C] + NoduleI_PROTON[M] [M] + NoduleI_HIS[M] [M]. TMC LYS HIS, no gene assigned.
- NoduleI_PROTON[C] [C] + NoduleI_2-KETOGLUTARATE[M] [M] + NoduleI_CIS-ACONITATE[C] [C] <-> NoduleI_2-KETOGLUTARATE[C] [C] + NoduleI_PROTON[M] [M] + NoduleI_CIS-ACONITATE[M] [M]. TMC 2KG ACONITATE, no gene assigned.
- NoduleI_PROTON[C] [C] + NoduleI_2-KETOGLUTARATE[M] [M] + NoduleI_CIT[C] [C] <-> NoduleI_2-KETOGLUTARATE[C] [C] + NoduleI_PROTON[M] [M] + NoduleI_CIT[M] [M]. TMC 2KG CIT, no gene assigned.
- NoduleI_CIS-ACONITATE[C] [C] + NoduleI_CIT[M] [M] <-> NoduleI_CIS-ACONITATE[M] [M] + NoduleI_CIT[C] [C]. TMC CIT ACONITATE, no gene assigned.
- NoduleI_CIT[M] [M] + NoduleI_THREO-DS-ISO-CITRATE[C] [C] <-> NoduleI_CIT[C] [C] + NoduleI_THREO-DS-ISO-CITRATE[M] [M]. TMC CIT ISOCITRATE, no gene assigned.
- NoduleI_PROTON[C] [C] + NoduleI_CIT[C] [C] + NoduleI_MAL[M] [M] <-> NoduleI_MAL[C] [C] + NoduleI_PROTON[M] [M] + NoduleI_CIT[M] [M]. TMC MAL CIT, no gene assigned.
- NoduleI_PROTON[C] [C] + NoduleI_CIT[C] [C] + NoduleI OXALACETIC ACID[M] [M] <-> NoduleI OXALACETIC ACID[C] [C] + NoduleI_PROTON[M] [M] + NoduleI_CIT[M] [M]. TMC OAA CIT, no gene assigned.
- NoduleI_PROTON[C] [C] + NoduleI_CIT[C] [C] + NoduleI_SUC[M] [M] <-> NoduleI_PROTON[M] [M] + NoduleI_CIT[M] [M] + NoduleI_SUC[C] [C]. TMC SUC CIT, no gene assigned.
- NoduleI_PROTON[C] [C] + NoduleI_2-KETOGLUTARATE[M] [M] + NoduleI_THREO-DS-ISO-CITRATE[C] [C] <-> NoduleI_2-KETOGLUTARATE[C] [C] + NoduleI_PROTON[M] [M] + NoduleI_THREO-DS-ISO-CITRATE[M] [M]. TMC 2KG ISOCITRATE, no gene assigned.
- NoduleI_CIS-ACONITATE[C] [C] + NoduleI_THREO-DS-ISO-CITRATE[M] [M] <-> NoduleI_CIS-ACONITATE[M] [M] + NoduleI_THREO-DS-ISO-CITRATE[C] [C]. TMC ISOCITRATE ACONITATE, no gene assigned.
- NoduleI_PROTON[C] [C] + NoduleI_THREO-DS-ISO-CITRATE[C] [C] + NoduleI_MAL[M] [M] <-> NoduleI_MAL[C] [C] + NoduleI_PROTON[M] [M] + NoduleI_THREO-DS-ISO-CITRATE[M] [M]. TMC MAL ISOCITRATE, no gene assigned.
- NoduleI_PROTON[C] [C] + NoduleI_THREO-DS-ISO-CITRATE[C] [C] + NoduleI OXALACETIC ACID[M] [M] <-> NoduleI OXALACETIC ACID[C] [C] + NoduleI_PROTON[M] [M] + NoduleI_THREO-DS-ISO-CITRATE[M] [M]. TMC OAA ISOCITRATE, no gene assigned.
- NoduleI_PROTON[C] [C] + NoduleI_THREO-DS-ISO-CITRATE[C] [C] + NoduleI_SUC[M] [M] <-> NoduleI_PROTON[M] [M] + NoduleI_THREO-DS-ISO-CITRATE[M] [M] + NoduleI_SUC[C] [C]. TMC SUC ISOCITRATE, no gene assigned.
- NoduleI_2-KETOGLUTARATE[M] + NoduleI_CARBON-DIOXIDE[M] + NoduleI_NADPH[M] <-> NoduleI_THREO-DS-ISO-CITRATE[M] + NoduleI_NADP[M] in the M. RXN-7712, encoded by NoduleI_MtrunA17Chr8g0370691.
- NoduleI_NADH[M] + NoduleI_NADP[M] <-> NoduleI_NAD[M] + NoduleI_NADPH[M] in the M. NADP NAD, no gene assigned.
- NoduleI_MAL[M] + NoduleI_NADP[M] <-> NoduleI_PROTON[M] + NoduleI OXALACETIC ACID[M] + NoduleI_NADPH[M] in the M. malate dehydrogenase [NAD(P)+], encoded by NoduleI_MtrunA17Chr1g0187751 or NoduleI_MtrunA17Chr8g0360501.
- NoduleI_PROTON[C] [C] + NoduleI_ARG[M] [M] + NoduleI_L-CITRULLINE[C] [C] <-> NoduleI_ARG[C] [C] + NoduleI_PROTON[M] [M] + NoduleI_L-CITRULLINE[M] [M]. TMC ARG CITRULLINE, no gene assigned.
- NoduleI_ADP[C] [C] + NoduleI_PROTON[M] [M] + NoduleI_ATP[M] [M] <-> NoduleI_PROTON[C] [C] + NoduleI_ATP[C] [C] + NoduleI_ADP[M] [M]. TMC ATP ADP, no gene assigned.
- NoduleI_PROTON[C] [C] + NoduleI_NAD[R] [R] + NoduleI_NADH[C] [C] <-> NoduleI_PROTON[R] [R] + NoduleI_NADH[R] [R] + NoduleI_NAD[C] [C]. TCR NADH, no gene assigned.
- NoduleI_NADH[R] + NoduleI_NADP[R] <-> NoduleI_NAD[R] + NoduleI_NADPH[R] in the R. NADP NAD, no gene assigned.
- NoduleI_PROTON[C] [C] + NoduleI_NADP[R] [R] + NoduleI_NADPH[C] [C] <-> NoduleI_PROTON[R] [R] + NoduleI_NADPH[R] [R] + NoduleI_NADP[C] [C]. TCR NADPH, no gene assigned.
- NoduleI_PROTON[C] + NoduleI_NADPH[C] + NoduleI_Oxidized-flavodoxins[C] <-> NoduleI_NADP[C] + NoduleI_Reduced-flavodoxins[C] in the C. NADPH dehydrogenase (quinone), encoded by NoduleI_MtrunA17Chr8g0387591.
- NoduleI_Reduced-flavodoxins[C] + NoduleI_CDP[C] -> NoduleI_WATER[C] + NoduleI_Oxidized-flavodoxins[C] + NoduleI_DCDP[C] in the C. CDP reductase, encoded by NoduleI_MtrunA17Chr1g0171221 or NoduleI_MtrunA17Chr8g0383631 or NoduleI_MtrunA17Chr8g0362581.
- NoduleI_WATER[G] [G] <-> NoduleI_WATER[C] [C]. TGC WATER, no gene assigned.
- NoduleI_WATER[H] [H] <-> NoduleI_WATER[C] [C]. THC WATER, no gene assigned.
- NoduleI_WATER[M] [M] <-> NoduleI_WATER[C] [C]. TMC WATER, no gene assigned.
- NoduleI_WATER[C] + NoduleI_GTP[C] -> NoduleI_PROTON[C] + NoduleI_Pi[C] + NoduleI_GDP[C] in the C. heterotrimeric G-protein GTPase, encoded by NoduleI_MtrunA17Chr1g0202821.
- 2 NoduleI_PROTON[H] [H] + NoduleI_10-FORMYL-THF[H] [H] <-> 2 NoduleI_PROTON[C] [C] + NoduleI_10-FORMYL-THF[C] [C]. THC 10-FORMYL-THF, no gene assigned.
- NoduleI_Pi[C] [C] + NoduleI_PROTON[H] [H] + NoduleI_G3P[H] [H] <-> NoduleI_PROTON[C] [C] + NoduleI_Pi[H] [H] + NoduleI_G3P[C] [C]. THC 3PGA Pi, no gene assigned.
- NoduleI_PROTON[C] [C] + NoduleI_G3P[C] [C] + NoduleI_DIHYDROXY-ACETONE-PHOSPHATE[H] [H] <-> NoduleI_PROTON[H] [H] + NoduleI_G3P[H] [H] + NoduleI_DIHYDROXY-ACETONE-PHOSPHATE[C] [C]. THC DHAP 3PGA, no gene assigned.
- NoduleI_PROTON[C] [C] + NoduleI_G3P[C] [C] + NoduleI_GAP[H] [H] <-> NoduleI_PROTON[H] [H] + NoduleI_G3P[H] [H] + NoduleI_GAP[C] [C]. THC GAP 3PGA, no gene assigned.
- 2 NoduleI_PROTON[H] [H] + NoduleI_5-METHYL-THF[H] [H] <-> 2 NoduleI_PROTON[C] [C] + NoduleI_5-METHYL-THF[C] [C]. THC 5-METHYL-THF, no gene assigned.
- 3 NoduleI_PROTON[H] [H] + NoduleI_ADP[H] [H] <-> 3 NoduleI_PROTON[C] [C] + NoduleI_ADP[C] [C]. THC ADP, no gene assigned.
- 2 NoduleI_PROTON[H] [H] + NoduleI_AMP[H] [H] <-> 2 NoduleI_PROTON[C] [C] + NoduleI_AMP[C] [C]. THC AMP, no gene assigned.
- NoduleI_ATP[C] + NoduleI_AMMONIA[C] + NoduleI_XANTHOSINE-5-PHOSPHATE[C] <-> NoduleI_PROTON[C] + NoduleI_AMP[C] + NoduleI_PPI[C] + NoduleI_GMP[C] in the C. GMP synthase, encoded by NoduleI_MtrunA17Chr8g0386931.
- NoduleI_ATP[C] + NoduleI_GMP[C] <-> NoduleI_ADP[C] + NoduleI_GDP[C] in the C. guanylate kinase, encoded by NoduleI_MtrunA17Chr7g0257781.
- NoduleI_ATP[C] + NoduleI_GDP[C] <-> NoduleI_ADP[C] + NoduleI_GTP[C] in the C. GDPKIN-RXN, encoded by NoduleI_MtrunA17Chr8g0335791.
- 1306.31 NoduleI_WATER[C] [C] + 12.2873 NoduleI_Charged-ARG-tRNAs[C] [C] + 41.8196 NoduleI_Charged-ASN-tRNAs[C] [C] + 13.346 NoduleI_Charged-CYS-tRNAs[C] [C] + 33.7071 NoduleI_Charged-GLN-tRNAs[C] [C] + 33.7126 NoduleI_Charged-GLT-tRNAs[C] [C] + 94.5239 NoduleI_Charged-GLY-tRNAs[C] [C] + 12.6363 NoduleI_Charged-HIS-tRNAs[C] [C] + 2.897 NoduleI_Charged-ILE-tRNAs[C] [C] + 64.0845 NoduleI_Charged-ALA-tRNAs[C] [C] + 41.8269 NoduleI_Charged-ASP-tRNAs[C] [C] + 29.2261 NoduleI_Charged-LEU-tRNAs[C] [C] + 36.0533 NoduleI_Charged-LYS-tRNAs[C] [C] + 10.8367 NoduleI_Charged-MET-tRNAs[C] [C] + 28.5224 NoduleI_Charged-PHE-tRNAs[C] [C] + 16.111 NoduleI_Charged-PRO-tRNAs[C] [C] + 41.4576 NoduleI_Charged-SER-tRNAs[C] [C] + 30.203 NoduleI_Charged-THR-tRNAs[C] [C] + 23.7224 NoduleI_Charged-TRP-tRNAs[C] [C] + 27.4733 NoduleI_Charged-TYR-tRNAs[C] [C] + 19.836 NoduleI_Charged-VAL-tRNAs[C] [C] + 2.0616 NoduleI_ATP[C] [C] + 10.6708 NoduleI_OLEATE-CPD[C] [C] + 1179.22 NoduleI_WATER[G] [G] + 51.3531 NoduleI_MAL[C] [C] + 2.0616 NoduleI_CTP[C] [C] + 144.656 NoduleI_GLT[C] [C] + 2.0616 NoduleI_GTP[C] [C] + 6.1855 NoduleI_L-ASPARTATE[C] [C] + 37.2618 NoduleI LINOLEIC ACID[C] [C] + 25.5258 NoduleI LINOLENIC ACID[C] [C] + 18.4652 NoduleI_PALMITATE[C] [C] + 15.5415 NoduleI STEARIC ACID[C] [C] + 2.0616 NoduleI_UTP[C] [C] + 19.6288 NoduleI_CIT[C] [C] + 31.4883 NoduleI_SUC[C] [C] + 34.4497 NoduleI_MYO-INOSITOL[C] [C] + 236.294 NoduleI_GLC[C] [C] + 202.218 NoduleI_SUCROSE[C] [C] + 32.1207 NoduleI_GLY[C] [C] + 226.464 NoduleI_UDP-L-ARABINOSE[C] [C] + 33.9462 NoduleI_ASN[C] [C] + 4.4021 NoduleI_ILE[C] [C] + 15.2856 NoduleI_VAL[C] [C] + 11.1327 NoduleI_DATP[C] [C] + 6.8233 NoduleI_DCTP[C] [C] + 6.8233 NoduleI_DGTP[C] [C] + 11.1327 NoduleI_TTP[C] [C] + 156.207 NoduleI_BETA-D-FRUCTOSE[C] [C] + 1.745 NoduleI_PHE[C] [C] + 4.1433 NoduleI_PRO[C] [C] + 36.3202 NoduleI_COUMARYL-ALCOHOL[C] [C] + 49.8636 NoduleI_SINAPYL-ALCOHOL[C] [C] + 384.503 NoduleI_CONIFERYL-ALCOHOL[C] [C] + 9.1321 NoduleI_CPD-8046[C] [C] + 24.3725 NoduleI_UDP-L-RHAMNOSE[C] [C] + 83.4091 NoduleI_GDP-L-GALACTOSE[C] [C] + 4.9997 NoduleI_5-OXOPROLINE[C] [C] + 8.7393 NoduleI_THR[C] [C] + 313.623 NoduleI_UDP-D-GALACTURONATE[C] [C] + 32.4075 NoduleI GUANOSINE DIPHOSPHATE FUCOSE[G] [G] + 268.78 NoduleI_GDP-MANNOSE[G] [G] + 1619.31 NoduleI_CELLULOSE[G] [G] + 878.034 NoduleI_UDP-D-XYLOSE[G] [G] -> 389.296 NoduleI_PROTON[C] [C] + 12.2873 NoduleI_ARG-tRNAs[C] [C] + 41.8196 NoduleI_ASN-tRNAs[C] [C] + 13.346 NoduleI_CYS-tRNAs[C] [C] + 33.7071 NoduleI_GLN-tRNAs[C] [C] + 33.7126 NoduleI_GLT-tRNAs[C] [C] + 94.5239 NoduleI_GLY-tRNAs[C] [C] + 12.6363 NoduleI_HIS-tRNAs[C] [C] + 2.897 NoduleI_ILE-tRNAs[C] [C] + 64.0845 NoduleI_ALA-tRNAs[C] [C] + 41.8269 NoduleI_ASP-tRNAs[C] [C] + 29.2261 NoduleI_LEU-tRNAs[C] [C] + 36.0533 NoduleI_LYS-tRNAs[C] [C] + 10.8367 NoduleI_MET-tRNAs [C] + 28.5224 NoduleI_PHE-tRNAs[C] [C] + 16.111 NoduleI_PRO-tRNAs[C] [C] + 41.4576 NoduleI_SER-tRNAs[C] [C] + 30.203 NoduleI_THR-tRNAs[C] [C] + 23.7224 NoduleI_TRP-tRNAs[C] [C] + 27.4733 NoduleI_TYR-tRNAs[C] [C] + 19.836 NoduleI_VAL-tRNAs[C] [C] + 44.1585 NoduleI_PPI[C] [C] + 564.459 NoduleI_UDP[C] [C] + 83.4091 NoduleI_GDP[C] [C] + 1179.22 NoduleI_PROTON[G] [G] + 301.188 NoduleI_GDP[G] [G] + 878.034 NoduleI_UDP[G] [G] + 1.0852 NoduleI_BiomassRoot [cytosol]. BiomassRoot, no gene assigned.
- NoduleI_BiomassRoot -> BiomassZoneI in the cytosol. ZoneI_Biomass, no gene assigned.
- 0.05 BiomassZoneI + 0.45 BiomassZoneIId + 0.45 BiomassZoneIIp + 0.05 BiomassZoneIZ -> BiomassNodule in the cytosol. NoduleBiomass, no gene assigned.
- NoduleI_WATER[C] + NoduleI_PPI[C] -> NoduleI_PROTON[C] + 2 NoduleI_Pi[C] in the C. inorganic diphosphatase, encoded by NoduleI_MtrunA17Chr2g0280151 or NoduleI_MtrunA17Chr1g0182331 or NoduleI_MtrunA17Chr4g0064741.
- 4 NoduleI_PROTON[H] [H] + NoduleI_ATP[H] [H] <-> 4 NoduleI_PROTON[C] [C] + NoduleI_ATP[C] [C]. THC ATP, no gene assigned.
- NoduleI_ADP[C] [C] + NoduleI_PROTON[H] [H] + NoduleI_ATP[H] [H] <-> NoduleI_PROTON[C] [C] + NoduleI_ATP[C] [C] + NoduleI_ADP[H] [H]. THC ATP ADP, no gene assigned.
- 2 NoduleI_PROTON[H] [H] + NoduleI_FUM[H] [H] <-> 2 NoduleI_PROTON[C] [C] + NoduleI_FUM[C] [C]. THC FUM, no gene assigned.
- NoduleI_PROTON[C] [C] + NoduleI_MAL[C] [C] + NoduleI_GLT[H] [H] <-> NoduleI_PROTON[H] [H] + NoduleI_MAL[H] [H] + NoduleI_GLT[C] [C]. THC GLT MAL, no gene assigned.
- NoduleI_PROTON[H] [H] + NoduleI_L-ASPARTATE[H] [H] <-> NoduleI_PROTON[C] [C] + NoduleI_L-ASPARTATE[C] [C]. THC L-ASPARTATE, no gene assigned.
- NoduleI_PROTON[H] [H] + NoduleI_L-GAMMA-GLUTAMYLCYSTEINE[H] [H] <-> NoduleI_PROTON[C] [C] + NoduleI_L-GAMMA-GLUTAMYLCYSTEINE[C] [C]. THC L-GAMMA-GLUTAMYLCYSTEINE, no gene assigned.
- NoduleI_PROTON[H] [H] + NoduleI LINOLEIC ACID[H] [H] <-> NoduleI_PROTON[C] [C] + NoduleI LINOLEIC ACID[C] [C]. THC LINOLEIC ACID, no gene assigned.
- NoduleI_PROTON[H] [H] + NoduleI LINOLENIC ACID[H] [H] <-> NoduleI_PROTON[C] [C] + NoduleI LINOLENIC ACID[C] [C]. THC LINOLENIC ACID, no gene assigned.
- 2 NoduleI_PROTON[H] [H] + NoduleI_METHYLENE-THF[H] [H] <-> 2 NoduleI_PROTON[C] [C] + NoduleI_METHYLENE-THF[C] [C]. THC METHYLENE-THF, no gene assigned.
- 2 NoduleI_PROTON[M] [M] + NoduleI_METHYLENE-THF[M] [M] <-> 2 NoduleI_PROTON[C] [C] + NoduleI_METHYLENE-THF[C] [C]. TMC METHYLENE-THF, no gene assigned.
- NoduleI_NAD[C] [C] + 2 NoduleI_PROTON[H] [H] + NoduleI_ADP[H] [H] <-> 2 NoduleI_PROTON[C] [C] + NoduleI_ADP[C] [C] + NoduleI_NAD[H] [H]. THC NAD, no gene assigned.
- NoduleI_PROTON[H] [H] + NoduleI_OLEATE-CPD[H] [H] <-> NoduleI_PROTON[C] [C] + NoduleI_OLEATE-CPD[C] [C]. THC OLEATE-CPD, no gene assigned.
- NoduleI_PROTON[H] [H] + NoduleI_OROTATE[H] [H] <-> NoduleI_PROTON[C] [C] + NoduleI_OROTATE[C] [C]. THC OROTATE, no gene assigned.
- NoduleI_PROTON[H] [H] + NoduleI_PALMITATE[H] [H] <-> NoduleI_PROTON[C] [C] + NoduleI_PALMITATE[C] [C]. THC PALMITATE, no gene assigned.
- NoduleI_Pi[C] [C] + NoduleI_PROTON[H] [H] + NoduleI_PHOSPHO-ENOL-PYRUVATE[H] [H] <-> NoduleI_PROTON[C] [C] + NoduleI_Pi[H] [H] + NoduleI_PHOSPHO-ENOL-PYRUVATE[C] [C]. THC PEP Pi, no gene assigned.
- NoduleI_PROTON[H] [H] + NoduleI_PYRUVATE[H] [H] <-> NoduleI_PROTON[C] [C] + NoduleI_PYRUVATE[C] [C]. THC PYRUVATE, no gene assigned.
- 2 NoduleI_PROTON[H] [H] + NoduleI_Pi[H] [H] <-> 2 NoduleI_PROTON[C] [C] + NoduleI_Pi[C] [C]. THC Pi H+, no gene assigned.
- 2 NoduleI_PROTON[H] [H] + NoduleI_SULFATE[H] [H] <-> 2 NoduleI_PROTON[C] [C] + NoduleI_SULFATE[C] [C]. THC SO4, no gene assigned.
- NoduleI_PROTON[H] [H] + NoduleI STEARIC ACID[H] [H] <-> NoduleI_PROTON[C] [C] + NoduleI STEARIC ACID[C] [C]. THC STEARIC ACID, no gene assigned.
- 2 NoduleI_PROTON[H] [H] + NoduleI_THF[H] [H] <-> 2 NoduleI_PROTON[C] [C] + NoduleI_THF[C] [C]. THC THF, no gene assigned.
- NoduleI_PROTON[M] [M] + NoduleI_L-ASPARTATE[M] [M] <-> NoduleI_PROTON[C] [C] + NoduleI_L-ASPARTATE[C] [C]. TMC L-ASPARTATE, no gene assigned.
- NoduleI_PROTON[C] [C] + NoduleI_L-CITRULLINE[C] [C] + NoduleI_LYS[M] [M] <-> NoduleI_LYS[C] [C] + NoduleI_PROTON[M] [M] + NoduleI_L-CITRULLINE[M] [M]. TMC LYS CITRULLINE, no gene assigned.
- NoduleI_PROTON[C] [C] + NoduleI_CIS-ACONITATE[C] [C] + NoduleI_MAL[M] [M] <-> NoduleI_MAL[C] [C] + NoduleI_PROTON[M] [M] + NoduleI_CIS-ACONITATE[M] [M]. TMC MAL ACONITATE, no gene assigned.
- NoduleI_PROTON[C] [C] + NoduleI_CIS-ACONITATE[C] [C] + NoduleI OXALACETIC ACID[M] [M] <-> NoduleI OXALACETIC ACID[C] [C] + NoduleI_PROTON[M] [M] + NoduleI_CIS-ACONITATE[M] [M]. TMC OAA ACONITATE, no gene assigned.
- NoduleI_PROTON[C] [C] + NoduleI_L-CITRULLINE[C] [C] + NoduleI_L-ORNITHINE[M] [M] <-> NoduleI_PROTON[M] [M] + NoduleI_L-CITRULLINE[M] [M] + NoduleI_L-ORNITHINE[C] [C]. TMC ORNITHINE CITRULLINE, no gene assigned.
- NoduleI_PROTON[M] [M] + NoduleI_PYRUVATE[M] [M] <-> NoduleI_PROTON[C] [C] + NoduleI_PYRUVATE[C] [C]. TMC PYRUVATE H+, no gene assigned.
- 2 NoduleI_PROTON[M] [M] + NoduleI_Pi[M] [M] <-> 2 NoduleI_PROTON[C] [C] + NoduleI_Pi[C] [C]. TMC Pi H+, no gene assigned.
- NoduleI_PROTON[C] [C] + NoduleI_CIS-ACONITATE[C] [C] + NoduleI_SUC[M] [M] <-> NoduleI_PROTON[M] [M] + NoduleI_CIS-ACONITATE[M] [M] + NoduleI_SUC[C] [C]. TMC SUC ACONITATE, no gene assigned.
- 2 NoduleI_PROTON[M] [M] + NoduleI_THF[M] [M] <-> 2 NoduleI_PROTON[C] [C] + NoduleI_THF[C] [C]. TMC THF, no gene assigned.
- 2 NoduleI_PROTON[X] [compartment X] + NoduleI_2-KETOGLUTARATE[X] [compartment X] <-> 2 NoduleI_PROTON[C] [C] + NoduleI_2-KETOGLUTARATE[C] [C]. TXC 2-KETOGLUTARATE, no gene assigned.
- NoduleI_PROTON[X] [compartment X] + NoduleI_GLT[X] [compartment X] <-> NoduleI_PROTON[C] [C] + NoduleI_GLT[C] [C]. TXC GLT, no gene assigned.
- NoduleI_PROTON[X] [compartment X] + NoduleI_L-ASPARTATE[X] [compartment X] <-> NoduleI_PROTON[C] [C] + NoduleI_L-ASPARTATE[C] [C]. TXC L-ASPARTATE, no gene assigned.
- 2 NoduleI_PROTON[X] [compartment X] + NoduleI OXALACETIC ACID[X] [compartment X] <-> 2 NoduleI_PROTON[C] [C] + NoduleI OXALACETIC ACID[C] [C]. TXC OAA, no gene assigned.
- NoduleI_NADP[C] + NoduleI_MAL[C] <-> NoduleI_PROTON[C] + NoduleI_NADPH[C] + NoduleI OXALACETIC ACID[C] in the C. malate dehydrogenase [NAD(P)+], encoded by NoduleI_MtrunA17Chr1g0167651 or NoduleI_MtrunA17Chr1g0187751.
- NoduleI_ATP[C] + NoduleI_URIDINE[C] <-> NoduleI_PROTON[C] + NoduleI_ADP[C] + NoduleI_UMP[C] in the C. uridine kinase, encoded by NoduleI_MtrunA17Chr7g0225691.
- 0.75 NoduleI_PROTON[C] + 0.25 NoduleI_ATP[C] -> 0.25 NoduleI_Pi[C] + 0.25 NoduleI_ADP[C] in the C. NoduleI_TCE_PROTON, no gene assigned.
- NoduleI_ATP[C] + NoduleI_DGDP[C] <-> NoduleI_ADP[C] + NoduleI_DGTP[C] in the C. DGDPKIN-RXN, encoded by NoduleI_MtrunA17Chr8g0335791.
- NoduleI_Pi[C] [C] + NoduleI_DIHYDROXY-ACETONE-PHOSPHATE[H] [H] <-> NoduleI_Pi[H] [H] + NoduleI_DIHYDROXY-ACETONE-PHOSPHATE[C] [C]. THC DHAP Pi, no gene assigned.
- NoduleI_Pi[H] [H] + NoduleI_GLC-6-P[C] [C] -> NoduleI_Pi[C] [C] + NoduleI_GLC-6-P[H] [H]. THC G6P Pi, no gene assigned.
- NoduleI_D-glucose-6-phosphate <-> NoduleI_GLC-6-P[H] in the H. GLC6PIsom2, no gene assigned.
- NoduleI_Pi[C] [C] + NoduleI_GAP[H] [H] <-> NoduleI_Pi[H] [H] + NoduleI_GAP[C] [C]. THC GAP Pi, no gene assigned.
- NoduleI_Pi[C] [C] + NoduleI_XYLULOSE-5-PHOSPHATE[H] [H] <-> NoduleI_Pi[H] [H] + NoduleI_XYLULOSE-5-PHOSPHATE[C] [C]. THC X5P Pi, no gene assigned.
- NoduleI_Pi[C] [C] + NoduleI_MAL[M] [M] <-> NoduleI_MAL[C] [C] + NoduleI_Pi[M] [M]. TMC MAL Pi, no gene assigned.
- NoduleI_2-KETOGLUTARATE[H] [H] + NoduleI_MAL[C] [C] <-> NoduleI_2-KETOGLUTARATE[C] [C] + NoduleI_MAL[H] [H]. THC 2KG MAL, no gene assigned.
- NoduleI_MAL[C] [C] + NoduleI_2-KETOGLUTARATE[M] [M] <-> NoduleI_2-KETOGLUTARATE[C] [C] + NoduleI_MAL[M] [M]. TMC 2KG MAL, no gene assigned.
- NoduleI OXALACETIC ACID[C] [C] + NoduleI_2-KETOGLUTARATE[M] [M] <-> NoduleI_2-KETOGLUTARATE[C] [C] + NoduleI OXALACETIC ACID[M] [M]. TMC 2KG OAA, no gene assigned.
- NoduleI_2-KETOGLUTARATE[M] [M] + NoduleI_SUC[C] [C] <-> NoduleI_2-KETOGLUTARATE[C] [C] + NoduleI_SUC[M] [M]. TMC 2KG SUC, no gene assigned.
- NoduleI_MAL[M] [M] + NoduleI_SUC[C] [C] <-> NoduleI_MAL[C] [C] + NoduleI_SUC[M] [M]. TMC MAL SUC, no gene assigned.
- NoduleI OXALACETIC ACID[M] [M] + NoduleI_SUC[C] [C] <-> NoduleI OXALACETIC ACID[C] [C] + NoduleI_SUC[M] [M]. TMC OAA SUC, no gene assigned.
- NoduleI_FUM[C] [C] + NoduleI_SUC[M] [M] <-> NoduleI_SUC[C] [C] + NoduleI_FUM[M] [M]. TMC SUC FUM, no gene assigned.
- NoduleI_Pi[C] [C] + NoduleI_SUC[M] [M] <-> NoduleI_SUC[C] [C] + NoduleI_Pi[M] [M]. TMC SUC Pi, no gene assigned.
- NoduleI_SULFATE[C] [C] + NoduleI_SUC[M] [M] <-> NoduleI_SUC[C] [C] + NoduleI_SULFATE[M] [M]. TMC SUC SO4, no gene assigned.
- NoduleI_SULFATE[C] [C] + NoduleI OXALACETIC ACID[M] [M] <-> NoduleI OXALACETIC ACID[C] [C] + NoduleI_SULFATE[M] [M]. TMC OAA SO4, no gene assigned.
- NoduleI_MAL[C] [C] + NoduleI OXALACETIC ACID[H] [H] <-> NoduleI_MAL[H] [H] + NoduleI OXALACETIC ACID[C] [C]. THC OAA MAL, no gene assigned.
- NoduleI_MAL[C] [C] + NoduleI OXALACETIC ACID[M] [M] <-> NoduleI OXALACETIC ACID[C] [C] + NoduleI_MAL[M] [M]. TMC OAA MAL, no gene assigned.
- NoduleI_Pi[C] [C] + NoduleI OXALACETIC ACID[M] [M] <-> NoduleI OXALACETIC ACID[C] [C] + NoduleI_Pi[M] [M]. TMC OAA Pi, no gene assigned.
- NoduleI_SUC[M] + NoduleI_CO-A[M] + NoduleI_GTP[M] <-> NoduleI_Pi[M] + NoduleI_SUC-COA[M] + NoduleI_GDP[M] in the M. succinate—CoA ligase (GDP-forming), encoded by NoduleI_MtrunA17Chr6g0481761.
- NoduleI_ATP[M] + NoduleI_GDP[M] <-> NoduleI_ADP[M] + NoduleI_GTP[M] in the M. GDPKIN-RXN, encoded by NoduleI_MtrunA17Chr8g0388131.
- NoduleI_MAL[H] + NoduleI_NADP[H] <-> NoduleI_PROTON[H] + NoduleI OXALACETIC ACID[H] + NoduleI_NADPH[H] in the H. malate dehydrogenase [NAD(P)+], encoded by NoduleI_MtrunA17Chr1g0167651 or NoduleI_MtrunA17Chr1g0187751 or NoduleI_MtrunA17Chr8g0360501.
- 2 NoduleI_PROTON[H] + NoduleI_AMMONIA[H] + NoduleI_2-OXOBUTANOATE[H] + NoduleI_SUC[H] <-> NoduleI_WATER[H] + NoduleI_O-SUCCINYL-L-HOMOSERINE[H] in the H. METBALT-RXN, encoded by NoduleI_MtrunA17Chr7g0217761.
- NoduleI_OXYGEN-MOLECULE[H] + NoduleI_Reduced-flavodoxins[H] + NoduleI_Stearoyl-ACPs[H] <-> 2 NoduleI_WATER[H] + NoduleI_Oxidized-flavodoxins[H] + NoduleI_Oleoyl-ACPs[H] in the H. acyl-[acyl-carrier-protein] desaturase, encoded by NoduleI_MtrunA17Chr4g0045661.
- NoduleI_WATER[H] + NoduleI_GTP[H] -> NoduleI_PROTON[H] + NoduleI_Pi[H] + NoduleI_GDP[H] in the H. heterotrimeric G-protein GTPase, encoded by NoduleI_MtrunA17Chr1g0202821.
- NoduleI_PROTON[H] + NoduleI_NADH[H] + NoduleI_Oxidized-flavodoxins[H] <-> NoduleI_NAD[H] + NoduleI_Reduced-flavodoxins[H] in the H. NADH dehydrogenase, encoded by NoduleI_MtrunA17Chr6g0470231.
- NoduleI_Oxidized-flavodoxins[H] + NoduleI_SUC[H] <-> NoduleI_FUM[H] + NoduleI_Reduced-flavodoxins[H] in the H. succinate dehydrogenase, encoded by NoduleI_MtrunA17Chr7g0230101 or NoduleI_MtrunA17Chr5g0403941.
- 3 NoduleI_WATER[H] + 3 NoduleI_Oxidized-flavodoxins[H] + NoduleI_HS[H] <-> 2 NoduleI_PROTON[H] + 3 NoduleI_Reduced-flavodoxins[H] + NoduleI_SO3[H] in the H. sulfite reductase, encoded by NoduleI_MtrunA17Chr4g0039381.
- NoduleI_PROTON[H] + NoduleI_NADPH[H] + NoduleI_Quinones[H] <-> NoduleI_NADP[H] + NoduleI_Reduced-Quinones[H] in the H. NAD(P)H dehydrogenase (quinone), encoded by NoduleI_MtrunA17Chr2g0281301.
- NoduleI_NADP[H] + NoduleI_NADH[H] <-> NoduleI_NAD[H] + NoduleI_NADPH[H] in the H. NADP NAD, no gene assigned.
- NoduleI_PROTON[H] + NoduleI_NADPH[H] + NoduleI_PLASTOQUINONE[H] <-> NoduleI_NADP[H] + NoduleI_PLASTOQUINOL-1 in the H. NAD(P)H dehydrogenase (plastoquinone), encoded by NoduleI_MtrunA17Chr7g0232021.
- 2 NoduleI_WATER[H] + NoduleI_NAD[H] + NoduleI L-DELTA1-PYRROLINE 5-CARBOXYLATE[H] <-> NoduleI_PROTON[H] + NoduleI_GLT[H] + NoduleI_NADH[H] in the H. 1-pyrroline-5-carboxylate dehydrogenase, no gene assigned.
- NoduleI_CO-A[H] + NoduleI_NAD[H] + NoduleI_PYRUVATE[H] <-> NoduleI_CARBON-DIOXIDE[H] + NoduleI_NADH[H] + NoduleI_ACETYL-COA[H] in the H. PYRUVDEH-RXN, encoded by NoduleI_MtrunA17Chr8g0345911.
- NoduleI_CARBON-DIOXIDE[H] [H] <-> NoduleI_CARBON-DIOXIDE[C] [C]. THC CO2, no gene assigned.
- NoduleI_CARBON-DIOXIDE[M] [M] <-> NoduleI_CARBON-DIOXIDE[C] [C]. TMC CO2, no gene assigned.
- NoduleI_CYS[H] + NoduleI_O-SUCCINYL-L-HOMOSERINE[H] <-> NoduleI_PROTON[H] + NoduleI_L-CYSTATHIONINE[H] + NoduleI_SUC[H] in the H. cystathionine γ-synthase, encoded by NoduleI_MtrunA17Chr7g0217761 or NoduleI_MtrunA17Chr1g0181151.
- NoduleI_ATP[H] + NoduleI_GDP[H] <-> NoduleI_ADP[H] + NoduleI_GTP[H] in the H. GDPKIN-RXN, encoded by NoduleI_MtrunA17Chr8g0335791 or NoduleI_MtrunA17Chr8g0388131.
- NoduleI_WATER[H] + NoduleI_PPI[H] -> NoduleI_PROTON[H] + 2 NoduleI_Pi[H] in the H. inorganic diphosphatase, encoded by NoduleI_MtrunA17Chr2g0280151 or NoduleI_MtrunA17Chr4g0064741.
- NoduleI_WATER[H] + NoduleI_Alpha-linolenoyl-groups[H] -> NoduleI_PROTON[H] + NoduleI LINOLENIC ACID[H] + NoduleI_Lipids in the H. Lipid-Linolenate Dissociation reaction, no gene assigned.
- NoduleI_WATER[H] + NoduleI_Linoleoyl-groups[H] -> NoduleI_PROTON[H] + NoduleI LINOLEIC ACID[H] + NoduleI_Lipids in the H. Linoleoyl Lipid Dissociation Reaction, no gene assigned.
- NoduleI_SUC[M] + NoduleI_Oxidized-flavodoxins[M] <-> NoduleI_FUM[M] + NoduleI_Reduced-flavodoxins[M] in the M. succinate dehydrogenase, encoded by NoduleI_MtrunA17Chr7g0230101 or NoduleI_MtrunA17Chr5g0403941.
- NoduleI_CPD-330[M] + NoduleI_Oxidized-flavodoxins[M] <-> NoduleI_PROTON[M] + NoduleI_ASCORBATE[M] + NoduleI_Reduced-flavodoxins[M] in the M. L-galactono-1,4-lactone dehydrogenase, encoded by NoduleI_MtrunA17Chr1g0171721.
- NoduleI_PROTON[M] + NoduleI_NADH[M] + NoduleI_Oxidized-flavodoxins[M] -> NoduleI_NAD[M] + NoduleI_Reduced-flavodoxins[M] in the M. NADH dehydrogenase, encoded by NoduleI_MtrunA17Chr4g0054141 or NoduleI_MtrunA17Chr8g0353531 or NoduleI_MtrunA17Chr8g0351501 or NoduleI_MtrunA17Chr3g0145301 or NoduleI_MtrunA17Chr6g0470231 or NoduleI_MtrunA17Chr8g0339811.
- NoduleI_CO-A[M] + NoduleI_PYRUVATE[M] + NoduleI_NAD[M] <-> NoduleI_CARBON-DIOXIDE[M] + NoduleI_NADH[M] + NoduleI_ACETYL-COA[M] in the M. PYRUVDEH-RXN, encoded by NoduleI_MtrunA17Chr8g0364201 or NoduleI_MtrunA17Chr5g0414991 or NoduleI_MtrunA17Chr7g0214101.
- NoduleI_NADH[C] + NoduleI_NADP[C] <-> NoduleI_NAD[C] + NoduleI_NADPH[C] in the C. NADP NAD, no gene assigned.
- NoduleI_ARG[M] [M] + NoduleI_L-ORNITHINE[C] [C] <-> NoduleI_ARG[C] [C] + NoduleI_L-ORNITHINE[M] [M]. TMC ARG ORNITHINE, no gene assigned.
- NoduleI_LYS[C] [C] + NoduleI_ARG[M] [M] <-> NoduleI_ARG[C] [C] + NoduleI_LYS[M] [M]. TMC ARG LYS, no gene assigned.
- NoduleI_LYS[M] [M] + NoduleI_L-ORNITHINE[C] [C] <-> NoduleI_LYS[C] [C] + NoduleI_L-ORNITHINE[M] [M]. TMC LYS ORNITHINE, no gene assigned.
- 0.25 NoduleI_ATP[C] [C] + NoduleI_UDP-GLUCOSE [C] -> 0.25 NoduleI_PROTON[C] [C] + 0.25 NoduleI_Pi[C] [C] + 0.25 NoduleI_ADP[C] [C] + NoduleI_UDP-GLUCOSE [G]. TCG UDP-GLUCOSE, no gene assigned.
- NoduleI_ATP[C] + NoduleI_BETA-D-FRUCTOSE[C] -> NoduleI_PROTON[C] + NoduleI_ADP[C] + NoduleI_FRUCTOSE-6P[C] in the C. fructokinase, encoded by NoduleI_MtrunA17Chr1g0156571 or NoduleI_MtrunA17Chr2g0329451.
- NoduleI_ALPHA-GLC-6-P[C] <-> NoduleI_FRUCTOSE-6P[C] in the C. RXN-6182, encoded by NoduleI_MtrunA17Chr6g0452201.
- 0.25 NoduleI_ATP[C] [C] + NoduleI_GDP[G] [G] -> 0.25 NoduleI_PROTON[C] [C] + 0.25 NoduleI_Pi[C] [C] + 0.25 NoduleI_ADP[C] [C] + NoduleI_GDP[C] [C]. TCG GDP_2, no gene assigned.
- NoduleI_WATER[C] + NoduleI_Ox-Thioredoxin[C] + NoduleI_DGDP[C] <-> NoduleI_GDP[C] + NoduleI_Red-Thioredoxin[C] in the C. GDPREDUCT-RXN, encoded by NoduleI_MtrunA17Chr1g0171221 or NoduleI_MtrunA17Chr8g0383631 or NoduleI_MtrunA17Chr8g0362581.
- 0.25 NoduleI_ATP[C] [C] + NoduleI_GDP-MANNOSE[C] [C] -> 0.25 NoduleI_PROTON[C] [C] + 0.25 NoduleI_Pi[C] [C] + 0.25 NoduleI_ADP[C] [C] + NoduleI_GDP-MANNOSE[G] [G]. TCG GDP-MANNOSE_1, no gene assigned.
- 0.25 NoduleI_ATP[C] [C] + NoduleI_UDP[G] [G] -> 0.25 NoduleI_PROTON[C] [C] + 0.25 NoduleI_Pi[C] [C] + 0.25 NoduleI_ADP[C] [C] + NoduleI_UDP[C] [C]. TCG UDP_2, no gene assigned.
- 0.25 NoduleI_ATP[C] [C] + NoduleI_UDP-D-GALACTURONATE[G] [G] -> 0.25 NoduleI_PROTON[C] [C] + 0.25 NoduleI_Pi[C] [C] + 0.25 NoduleI_ADP[C] [C] + NoduleI_UDP-D-GALACTURONATE[C] [C]. TCG UDP-D-GALACTURONATE_2, no gene assigned.
- 0.25 NoduleI_ATP[C] [C] + NoduleI_UDP-D-XYLOSE[C] [C] -> 0.25 NoduleI_PROTON[C] [C] + 0.25 NoduleI_Pi[C] [C] + 0.25 NoduleI_ADP[C] [C] + NoduleI_UDP-D-XYLOSE[G] [G]. TCG UDP-D-XYLOSE_1, no gene assigned.
- 0.25 NoduleI_ATP[C] [C] + NoduleI_CYS[H] [H] -> 0.25 NoduleI_PROTON[C] [C] + 0.25 NoduleI_Pi[C] [C] + 0.25 NoduleI_ADP[C] [C] + NoduleI_CYS[C] [C]. THC CYS_2, no gene assigned.
- 0.25 NoduleI_ATP[C] [C] + NoduleI_DELTA3-ISOPENTENYL-PP[C] [C] -> 0.25 NoduleI_PROTON[C] [C] + 0.25 NoduleI_Pi[C] [C] + 0.25 NoduleI_ADP[C] [C] + NoduleI_DELTA3-ISOPENTENYL-PP[H] [H]. THC DELTA3-ISOPENTENYL-PP_1, no gene assigned.
- 0.25 NoduleI_ATP[C] [C] + NoduleI_GLY[H] [H] -> 0.25 NoduleI_PROTON[C] [C] + 0.25 NoduleI_Pi[C] [C] + 0.25 NoduleI_ADP[C] [C] + NoduleI_GLY[C] [C]. THC GLY_2, no gene assigned.
- NoduleI_MTRU-GLU-GLY <-> NoduleI_GLY[C] + NoduleI_5-OXOPROLINE[C] in the C. RXNDLN-14, encoded by NoduleI_MtrunA17Chr3g0124611.
- NoduleI_GLUTATHIONE[C] + NoduleI_GLY[C] <-> NoduleI_CYS-GLY[C] + NoduleI_MTRU-GLU-GLY in the C. Glutamyltransferase, no gene assigned.
- 0.25 NoduleI_ATP[C] [C] + NoduleI_MET[H] [H] -> 0.25 NoduleI_PROTON[C] [C] + 0.25 NoduleI_Pi[C] [C] + 0.25 NoduleI_ADP[C] [C] + NoduleI_MET[C] [C]. THC MET_1, no gene assigned.
- 0.25 NoduleI_ATP[C] [C] + NoduleI_AMMONIA[C] [C] -> 0.25 NoduleI_PROTON[C] [C] + 0.25 NoduleI_Pi[C] [C] + 0.25 NoduleI_ADP[C] [C] + NoduleI_AMMONIA[H] [H]. THC NH3_1, no gene assigned.
- 0.25 NoduleI_ATP[C] [C] + NoduleI_PHE[H] [H] -> 0.25 NoduleI_PROTON[C] [C] + 0.25 NoduleI_Pi[C] [C] + 0.25 NoduleI_ADP[C] [C] + NoduleI_PHE[C] [C]. THC PHE_2, no gene assigned.
- 0.25 NoduleI_ATP[C] [C] + NoduleI_PRO[C] [C] -> 0.25 NoduleI_PROTON[C] [C] + 0.25 NoduleI_Pi[C] [C] + 0.25 NoduleI_ADP[C] [C] + NoduleI_PRO[H] [H]. THC PRO_1, no gene assigned.
- 0.25 NoduleI_ATP[C] [C] + NoduleI_PROTON[G] [G] -> 1.25 NoduleI_PROTON[C] [C] + 0.25 NoduleI_Pi[C] [C] + 0.25 NoduleI_ADP[C] [C]. TCG PROTON_2, no gene assigned.
- 0.25 NoduleIId_ATP[C] + Nodule_HIS[C] -> 0.25 NoduleIId_PROTON[C] + 0.25 NoduleIId_Pi[C] + 0.25 NoduleIId_ADP[C] + NoduleIId_HIS[C] in the C. TNIId_HIS, no gene assigned.
- NoduleIId_PROTON[C] [C] + NoduleIId_ARG[M] [M] + NoduleIId_HIS[C] [C] <-> NoduleIId_ARG[C] [C] + NoduleIId_PROTON[M] [M] + NoduleIId_HIS[M] [M]. TMC ARG HIS, no gene assigned.
- NoduleIId_L-CITRULLINE[C] [C] + NoduleIId_HIS[M] [M] <-> NoduleIId_L-CITRULLINE[M] [M] + NoduleIId_HIS[C] [C]. TMC HIS CITRULLINE, no gene assigned.
- NoduleIId_PROTON[M] [M] + NoduleIId_HIS[M] [M] + NoduleIId_L-ORNITHINE[C] [C] <-> NoduleIId_PROTON[C] [C] + NoduleIId_HIS[C] [C] + NoduleIId_L-ORNITHINE[M] [M]. TMC HIS ORNITHINE, no gene assigned.
- NoduleIId_PROTON[C] [C] + NoduleIId_HIS[C] [C] + NoduleIId_LYS[M] [M] <-> NoduleIId_LYS[C] [C] + NoduleIId_PROTON[M] [M] + NoduleIId_HIS[M] [M]. TMC LYS HIS, no gene assigned.
- NoduleIId_PROTON[C] [C] + NoduleIId_2-KETOGLUTARATE[M] [M] + NoduleIId_CIS-ACONITATE[C] [C] <-> NoduleIId_2-KETOGLUTARATE[C] [C] + NoduleIId_PROTON[M] [M] + NoduleIId_CIS-ACONITATE[M] [M]. TMC 2KG ACONITATE, no gene assigned.
- NoduleIId_PROTON[C] [C] + NoduleIId_2-KETOGLUTARATE[M] [M] + NoduleIId_CIT[C] [C] <-> NoduleIId_2-KETOGLUTARATE[C] [C] + NoduleIId_PROTON[M] [M] + NoduleIId_CIT[M] [M]. TMC 2KG CIT, no gene assigned.
- NoduleIId_CIS-ACONITATE[C] [C] + NoduleIId_CIT[M] [M] <-> NoduleIId_CIS-ACONITATE[M] [M] + NoduleIId_CIT[C] [C]. TMC CIT ACONITATE, no gene assigned.
- NoduleIId_CIT[M] [M] + NoduleIId_THREO-DS-ISO-CITRATE[C] [C] <-> NoduleIId_CIT[C] [C] + NoduleIId_THREO-DS-ISO-CITRATE[M] [M]. TMC CIT ISOCITRATE, no gene assigned.
- NoduleIId_PROTON[C] [C] + NoduleIId_CIT[C] [C] + NoduleIId_MAL[M] [M] <-> NoduleIId_MAL[C] [C] + NoduleIId_PROTON[M] [M] + NoduleIId_CIT[M] [M]. TMC MAL CIT, no gene assigned.
- NoduleIId_PROTON[C] [C] + NoduleIId_CIT[C] [C] + NoduleIId OXALACETIC ACID[M] [M] <-> NoduleIId OXALACETIC ACID[C] [C] + NoduleIId_PROTON[M] [M] + NoduleIId_CIT[M] [M]. TMC OAA CIT, no gene assigned.
- NoduleIId_PROTON[C] [C] + NoduleIId_CIT[C] [C] + NoduleIId_SUC[M] [M] <-> NoduleIId_PROTON[M] [M] + NoduleIId_CIT[M] [M] + NoduleIId_SUC[C] [C]. TMC SUC CIT, no gene assigned.
- NoduleIId_PROTON[C] [C] + NoduleIId_2-KETOGLUTARATE[M] [M] + NoduleIId_THREO-DS-ISO-CITRATE[C] [C] <-> NoduleIId_2-KETOGLUTARATE[C] [C] + NoduleIId_PROTON[M] [M] + NoduleIId_THREO-DS-ISO-CITRATE[M] [M]. TMC 2KG ISOCITRATE, no gene assigned.
- NoduleIId_CIS-ACONITATE[C] [C] + NoduleIId_THREO-DS-ISO-CITRATE[M] [M] <-> NoduleIId_CIS-ACONITATE[M] [M] + NoduleIId_THREO-DS-ISO-CITRATE[C] [C]. TMC ISOCITRATE ACONITATE, no gene assigned.
- NoduleIId_PROTON[C] [C] + NoduleIId_THREO-DS-ISO-CITRATE[C] [C] + NoduleIId_MAL[M] [M] <-> NoduleIId_MAL[C] [C] + NoduleIId_PROTON[M] [M] + NoduleIId_THREO-DS-ISO-CITRATE[M] [M]. TMC MAL ISOCITRATE, no gene assigned.
- NoduleIId_PROTON[C] [C] + NoduleIId_THREO-DS-ISO-CITRATE[C] [C] + NoduleIId OXALACETIC ACID[M] [M] <-> NoduleIId OXALACETIC ACID[C] [C] + NoduleIId_PROTON[M] [M] + NoduleIId_THREO-DS-ISO-CITRATE[M] [M]. TMC OAA ISOCITRATE, no gene assigned.
- NoduleIId_PROTON[C] [C] + NoduleIId_THREO-DS-ISO-CITRATE[C] [C] + NoduleIId_SUC[M] [M] <-> NoduleIId_PROTON[M] [M] + NoduleIId_THREO-DS-ISO-CITRATE[M] [M] + NoduleIId_SUC[C] [C]. TMC SUC ISOCITRATE, no gene assigned.
- NoduleIId_2-KETOGLUTARATE[M] + NoduleIId_CARBON-DIOXIDE[M] + NoduleIId_NADPH[M] <-> NoduleIId_THREO-DS-ISO-CITRATE[M] + NoduleIId_NADP[M] in the M. RXN-7712, encoded by NoduleIId_MtrunA17Chr8g0370691.
- NoduleIId_NADH[M] + NoduleIId_NADP[M] <-> NoduleIId_NAD[M] + NoduleIId_NADPH[M] in the M. NADP NAD, no gene assigned.
- NoduleIId_MAL[M] + NoduleIId_NADP[M] <-> NoduleIId_PROTON[M] + NoduleIId OXALACETIC ACID[M] + NoduleIId_NADPH[M] in the M. malate dehydrogenase [NAD(P)+], encoded by NoduleIId_MtrunA17Chr1g0187751 or NoduleIId_MtrunA17Chr8g0360501.
- NoduleIId_PROTON[C] [C] + NoduleIId_ARG[M] [M] + NoduleIId_L-CITRULLINE[C] [C] <-> NoduleIId_ARG[C] [C] + NoduleIId_PROTON[M] [M] + NoduleIId_L-CITRULLINE[M] [M]. TMC ARG CITRULLINE, no gene assigned.
- NoduleIId_ADP[C] [C] + NoduleIId_PROTON[M] [M] + NoduleIId_ATP[M] [M] <-> NoduleIId_PROTON[C] [C] + NoduleIId_ATP[C] [C] + NoduleIId_ADP[M] [M]. TMC ATP ADP, no gene assigned.
- NoduleIId_PROTON[C] [C] + NoduleIId_NAD[R] [R] + NoduleIId_NADH[C] [C] <-> NoduleIId_PROTON[R] [R] + NoduleIId_NADH[R] [R] + NoduleIId_NAD[C] [C]. TCR NADH, no gene assigned.
- NoduleIId_NADH[R] + NoduleIId_NADP[R] <-> NoduleIId_NAD[R] + NoduleIId_NADPH[R] in the R. NADP NAD, no gene assigned.
- NoduleIId_PROTON[C] [C] + NoduleIId_NADP[R] [R] + NoduleIId_NADPH[C] [C] <-> NoduleIId_PROTON[R] [R] + NoduleIId_NADPH[R] [R] + NoduleIId_NADP[C] [C]. TCR NADPH, no gene assigned.
- NoduleIId_NADH[C] + NoduleIId_NADP[C] <-> NoduleIId_NAD[C] + NoduleIId_NADPH[C] in the C. NADP NAD, no gene assigned.
- NoduleIId_NADP[C] + NoduleIId_MAL[C] <-> NoduleIId_PROTON[C] + NoduleIId_NADPH[C] + NoduleIId OXALACETIC ACID[C] in the C. malate dehydrogenase [NAD(P)+], encoded by NoduleIId_MtrunA17Chr1g0167651 or NoduleIId_MtrunA17Chr1g0187751.
- 2 NoduleIId_PROTON[H] [H] + NoduleIId_10-FORMYL-THF[H] [H] <-> 2 NoduleIId_PROTON[C] [C] + NoduleIId_10-FORMYL-THF[C] [C]. THC 10-FORMYL-THF, no gene assigned.
- NoduleIId_Pi[C] [C] + NoduleIId_PROTON[H] [H] + NoduleIId_G3P[H] [H] <-> NoduleIId_PROTON[C] [C] + NoduleIId_Pi[H] [H] + NoduleIId_G3P[C] [C]. THC 3PGA Pi, no gene assigned.